One subsystem of AGORA2 Streptococcus mitis bv 2 str F0392, a genome-scale metabolic model of Streptococcus mitis bv 2 str F0392, version 2.01: 134 reactions and 106 genes.

1. 1,2 diacylglycerol transport (extracellular to cytoplasm, n-C18:0)
   1,2-Diacyl-sn-glycerol (dioctadecanoyl, n-C18:0) [extracellular space] → 1,2-Diacyl-sn-glycerol (dioctadecanoyl, n-C18:0) [cytosol]

2. Acetaldehyde Reversible Transport
   Acetaldehyde [extracellular space] ⇌ Acetaldehyde [cytosol]

3. N-acetylglucosamine transport via proton symport irreversible
   N-acetyl-D-glucosamine [extracellular space] + proton [extracellular space] → N-acetyl-D-glucosamine [cytosol] + proton [cytosol]

4. N-Acetyl-D-glucosamine transport via PEP:Pyr PTS, EC 2.7.1.69
   N-acetyl-D-glucosamine [extracellular space] + Phosphoenolpyruvate [cytosol] → N-acetyl-D-glucosamine 6-phosphate(2-) [cytosol] + Pyruvate [cytosol]
   Genes: HMPREF9178_RS03250 and unknown genes

5. acetate transporter
   Acetate [extracellular space] ⇌ Acetate [cytosol]

6. Adenosylcobalamin transport via ABC system
   Adenosylcobalamin [extracellular space] + ATP [cytosol] + Water [cytosol] → Adenosylcobalamin [cytosol] + ADP [cytosol] + proton [cytosol] + hydrogenphosphate [cytosol]
   Genes: 768726.4.606_55.peg or 768726.4.607_54.peg or 768726.4.608_56.peg

7. L-alanyl-L-aspartate transport via ABC system
   L-alanyl-L-aspartate [extracellular space] + ATP [cytosol] + Water [cytosol] → ADP [cytosol] + L-alanyl-L-aspartate [cytosol] + proton [cytosol] + hydrogenphosphate [cytosol]
   Genes: HMPREF9178_RS09965 or HMPREF9178_RS09955 or HMPREF9178_RS09960 or (HMPREF9178_RS06895 or HMPREF9178_RS11060 or HMPREF9178_RS09945 or HMPREF9178_RS06980 or HMPREF9178_RS06975 or HMPREF9178_RS09810)

8. L-alanyl-L-glutamine transport via ABC system
   L-alanyl-L-glutamine [extracellular space] + ATP [cytosol] + Water [cytosol] → ADP [cytosol] + L-alanyl-L-glutamine [cytosol] + proton [cytosol] + hydrogenphosphate [cytosol]
   Genes: HMPREF9178_RS09965 or HMPREF9178_RS09955 or HMPREF9178_RS09960 or (HMPREF9178_RS09810 or HMPREF9178_RS06980 or HMPREF9178_RS06975 or HMPREF9178_RS06895 or HMPREF9178_RS11060 or HMPREF9178_RS09945)

9. L-alanyl-L-glutamate transport via ABC system
   L-alanyl-L-glutamate [extracellular space] + ATP [cytosol] + Water [cytosol] → ADP [cytosol] + L-alanyl-L-glutamate [cytosol] + proton [cytosol] + hydrogenphosphate [cytosol]
   Genes: HMPREF9178_RS09965 or HMPREF9178_RS09955 or HMPREF9178_RS09960 or (HMPREF9178_RS09945 or HMPREF9178_RS06895 or HMPREF9178_RS11060 or HMPREF9178_RS09810 or HMPREF9178_RS06975 or HMPREF9178_RS06980)

10. L-alanylglycine transport via ABC system
   L-alanylglycine [extracellular space] + ATP [cytosol] + Water [cytosol] → ADP [cytosol] + L-alanylglycine [cytosol] + proton [cytosol] + hydrogenphosphate [cytosol]
   Genes: HMPREF9178_RS09965 or HMPREF9178_RS09955 or HMPREF9178_RS09960 or (HMPREF9178_RS09945 or HMPREF9178_RS11060 or HMPREF9178_RS06895 or HMPREF9178_RS06975 or HMPREF9178_RS06980 or HMPREF9178_RS09810)

11. L-alanyl-L-histidine transport via ABC system
   L-alanyl-L-histidine [extracellular space] + ATP [cytosol] + Water [cytosol] → ADP [cytosol] + L-alanyl-L-histidine [cytosol] + proton [cytosol] + hydrogenphosphate [cytosol]
   Genes: HMPREF9178_RS09965 or HMPREF9178_RS09955 or HMPREF9178_RS09960 or (HMPREF9178_RS06975 or HMPREF9178_RS06980 or HMPREF9178_RS09810 or HMPREF9178_RS09945 or HMPREF9178_RS06895 or HMPREF9178_RS11060)

12. L-alanyl-L-leucine transport via ABC system
   L-alanyl-L-leucine [extracellular space] + ATP [cytosol] + Water [cytosol] → ADP [cytosol] + L-alanyl-L-leucine [cytosol] + proton [cytosol] + hydrogenphosphate [cytosol]
   Genes: HMPREF9178_RS09965 or HMPREF9178_RS09955 or HMPREF9178_RS09960 or (HMPREF9178_RS09810 or HMPREF9178_RS06975 or HMPREF9178_RS06980 or HMPREF9178_RS09945 or HMPREF9178_RS06895 or HMPREF9178_RS11060)

13. L-alanyl-L-threonine transport via ABC system
   L-alanyl-L-threonine [extracellular space] + ATP [cytosol] + Water [cytosol] → ADP [cytosol] + L-alanyl-L-threonine [cytosol] + proton [cytosol] + hydrogenphosphate [cytosol]
   Genes: HMPREF9178_RS09965 or HMPREF9178_RS09955 or HMPREF9178_RS09960 or (HMPREF9178_RS06895 or HMPREF9178_RS11060 or HMPREF9178_RS09945 or HMPREF9178_RS06980 or HMPREF9178_RS06975 or HMPREF9178_RS09810)

14. arbutin transport via PEP:Pyr PTS
   Arbutin [extracellular space] + Phosphoenolpyruvate [cytosol] → Arbutin 6-phosphate [cytosol] + Pyruvate [cytosol]
   Genes: unknown genes and HMPREF9178_RS03250

15. L-arabinose transport via ABC system, EC 3.6.3.17
   L-arabinose [extracellular space] + ATP [cytosol] + Water [cytosol] → ADP [cytosol] + L-arabinose [cytosol] + proton [cytosol] + hydrogenphosphate [cytosol]
   Genes: (HMPREF9178_RS10700 and (HMPREF9178_RS08975 or HMPREF9178_RS10695) and HMPREF9178_RS10690) or HMPREF9178_RS06360

16. L arginine transport in via proton symport
   L-arginine [extracellular space] + proton [extracellular space] → L-arginine [cytosol] + proton [cytosol]

17. Y+Lat2 Utilized Transport
   L-arginine [extracellular space] + Ornithine [cytosol] ⇌ L-arginine [cytosol] + Ornithine [extracellular space]
   Genes: 768726.4.1265.peg

18. Biotin transport via ABC system
   ATP [cytosol] + Biotin [extracellular space] + Water [cytosol] → ADP [cytosol] + Biotin [cytosol] + proton [cytosol] + hydrogenphosphate [cytosol]
   Genes: 768726.4.452_16.peg

19. Calcium transport via proton antiport, irreversible
   calcium(2+) [extracellular space] + proton [cytosol] → calcium(2+) [cytosol] + proton [extracellular space]

20. Cob(1)alamin transport via ABC system, EC 3.6.3.33
   ATP [cytosol] + Cob(I)alamin [extracellular space] + Water [cytosol] → ADP [cytosol] + Cob(I)alamin [cytosol] + proton [cytosol] + hydrogenphosphate [cytosol]
   Genes: HMPREF9178_RS05435 and unknown gene and HMPREF9178_RS05425 and HMPREF9178_RS05430

21. Cob(II)alamin transport via ABC system
   ATP [cytosol] + Cob(II)alamin [extracellular space] + Water [cytosol] → ADP [cytosol] + Cob(II)alamin [cytosol] + proton [cytosol] + hydrogenphosphate [cytosol]
   Genes: HMPREF9178_RS05430 and HMPREF9178_RS05425 and HMPREF9178_RS05435

22. cadmium transport out via ABC system, EC 3.6.3.3, 3.6.3.46
   ATP [cytosol] + Cadmium [cytosol] + Water [cytosol] → ADP [cytosol] + Cadmium [extracellular space] + proton [cytosol] + hydrogenphosphate [cytosol]
   Genes: HMPREF9178_RS07900 or HMPREF9178_RS10875

23. cadmium transport out via antiport, reversible
   Cadmium [cytosol] + proton [extracellular space] + potassium [extracellular space] ⇌ Cadmium [extracellular space] + proton [cytosol] + potassium [cytosol]
   Genes: HMPREF9178_RS10740

24. potassium transport via uniport reversible (facilitated diffusion)
   potassium [extracellular space] ⇌ potassium [cytosol]

25. potassium proton antiporter irreversible
   proton [extracellular space] + potassium [cytosol] → proton [cytosol] + potassium [extracellular space]
   Genes: (HMPREF9178_RS09970 or HMPREF9178_RS08140) or (HMPREF9178_RS08135 or HMPREF9178_RS09975)

26. Zinc transport out via antiport
   proton [extracellular space] + potassium [extracellular space] + Zinc [cytosol] ⇌ proton [cytosol] + potassium [cytosol] + Zinc [extracellular space]
   Genes: HMPREF9178_RS10740

27. zinc transport via ABC system, EC 3.6.3.5
   ATP [cytosol] + Water [cytosol] + Zinc [extracellular space] → ADP [cytosol] + proton [cytosol] + hydrogenphosphate [cytosol] + Zinc [cytosol]
   Genes: unknown gene and HMPREF9178_RS08905 and HMPREF9178_RS08900

28. L-cysteinylglycine transport via ABC system
   ATP [cytosol] + L-cysteinylglycine [extracellular space] + Water [cytosol] → ADP [cytosol] + L-cysteinylglycine [cytosol] + proton [cytosol] + hydrogenphosphate [cytosol]
   Genes: HMPREF9178_RS09965 or HMPREF9178_RS09955 or HMPREF9178_RS09960 or (HMPREF9178_RS09945 or HMPREF9178_RS06895 or HMPREF9178_RS11060 or HMPREF9178_RS09810 or HMPREF9178_RS06975 or HMPREF9178_RS06980)

29. CO2 Transporter via Diffusion
   Carbon dioxide [extracellular space] ⇌ Carbon dioxide [cytosol]

30. cobalt transport in/out via permease (no H+)
   Co2+ [cytosol] ⇌ Co2+ [extracellular space]
   Genes: HMPREF9178_RS06595 or HMPREF9178_RS09310

31. L-cysteine transport via ABC system, EC 3.6.3.21
   ATP [cytosol] + L-cysteine [extracellular space] + Water [cytosol] → ADP [cytosol] + L-cysteine [cytosol] + proton [cytosol] + hydrogenphosphate [cytosol]
   Genes: 768726.4.1316_19.peg

32. M-diaminopimelic acid ABC transport
   meso-2,6-Diaminoheptanedioate [extracellular space] + ATP [cytosol] + Water [cytosol] → meso-2,6-Diaminoheptanedioate [cytosol] + ADP [cytosol] + proton [cytosol] + hydrogenphosphate [cytosol]

33. Gemcitabine (2,2-difluorodeoxycytidine) Purine nucleoside ABC transporter
   ATP [cytosol] + Gemcitabine [extracellular space] + Water [cytosol] → ADP [cytosol] + Gemcitabine [cytosol] + proton [cytosol] + hydrogenphosphate [cytosol]

34. 2,2-Difluorodeoxyuridine export
   2,2-Difluorodeoxyuridine [cytosol] → 2,2-Difluorodeoxyuridine [extracellular space]

35. ethanol reversible transport via proton symport
   Ethanol [extracellular space] + proton [extracellular space] ⇌ Ethanol [cytosol] + proton [cytosol]

36. iron (III) transport via ABC system, EC 3.6.3.30
   ATP [cytosol] + Fe3+ [extracellular space] + Water [cytosol] → ADP [cytosol] + Fe3+ [cytosol] + proton [cytosol] + hydrogenphosphate [cytosol]

37. iron III transport
   Fe3+ [extracellular space] → Fe3+ [cytosol]
   Genes: HMPREF9178_RS03110 and unknown gene

38. formate transport via diffusion
   Formate [extracellular space] ⇌ Formate [cytosol]

39. D-fructose transport via PEP:Pyr PTS
   D-Fructose [extracellular space] + Phosphoenolpyruvate [cytosol] → D-Fructose 1-phosphate [cytosol] + Pyruvate [cytosol]
   Genes: unknown gene and HMPREF9178_RS11525 and HMPREF9178_RS11525 and HMPREF9178_RS11525 and HMPREF9178_RS03250

40. Transport of D-Fructose via Uniport
   D-Fructose [extracellular space] ⇌ D-Fructose [cytosol]

41. Galactitol transport via PEP:Pyr PTS
   galactitol [extracellular space] + Phosphoenolpyruvate [cytosol] → Galactitol 1-phosphate [cytosol] + Pyruvate [cytosol]
   Genes: unknown gene and HMPREF9178_RS03250 and unknown genes

42. D-galactose transport via ABC system, EC 3.6.3.17
   ATP [cytosol] + D-Galactose [extracellular space] + Water [cytosol] → ADP [cytosol] + D-Galactose [cytosol] + proton [cytosol] + hydrogenphosphate [cytosol]

43. Galactose Transport (Uniport)
   D-Galactose [extracellular space] ⇌ D-Galactose [cytosol]

44. D-glucosamine transport via PEP:Pyr PTS
   D-Glucosamine [extracellular space] + Phosphoenolpyruvate [cytosol] → D-Glucosamine 6-phosphate [cytosol] + Pyruvate [cytosol]
   Genes: unknown gene and HMPREF9178_RS03250

45. D-glucose transport via ABC system, EC 3.6.3.17
   ATP [cytosol] + D-glucose [extracellular space] + Water [cytosol] → ADP [cytosol] + D-glucose [cytosol] + proton [cytosol] + hydrogenphosphate [cytosol]
   Genes: (HMPREF9178_RS10700 and (HMPREF9178_RS08975 or HMPREF9178_RS10695) and HMPREF9178_RS10690) or HMPREF9178_RS06360

46. D-glucose transport via PEP:Pyr PTS
   D-glucose [extracellular space] + Phosphoenolpyruvate [cytosol] → D-Glucose 6-phosphate [cytosol] + Pyruvate [cytosol]
   Genes: (unknown gene and HMPREF9178_RS03250 and unknown genes or (HMPREF9178_RS11265 and HMPREF9178_RS11265)

47. L-glutamine transport via ABC system, EC 3.6.3.21
   ATP [cytosol] + L-glutamine [extracellular space] + Water [cytosol] → ADP [cytosol] + L-glutamine [cytosol] + proton [cytosol] + hydrogenphosphate [cytosol]
   Genes: (HMPREF9178_RS04115 or HMPREF9178_RS11310) and unknown genes

48. Glycyl-L-asparagine transport via ABC system
   ATP [cytosol] + Glycyl-L-asparagine [extracellular space] + Water [cytosol] → ADP [cytosol] + Glycyl-L-asparagine [cytosol] + proton [cytosol] + hydrogenphosphate [cytosol]
   Genes: HMPREF9178_RS09965 or HMPREF9178_RS09955 or HMPREF9178_RS09960 or (HMPREF9178_RS06975 or HMPREF9178_RS06980 or HMPREF9178_RS09810 or HMPREF9178_RS09945 or HMPREF9178_RS11060 or HMPREF9178_RS06895)

49. Glycyl-L-aspartate transport via ABC system
   ATP [cytosol] + Glycyl-L-aspartate [extracellular space] + Water [cytosol] → ADP [cytosol] + Glycyl-L-aspartate [cytosol] + proton [cytosol] + hydrogenphosphate [cytosol]
   Genes: HMPREF9178_RS09965 or HMPREF9178_RS09955 or HMPREF9178_RS09960 or (HMPREF9178_RS09945 or HMPREF9178_RS06895 or HMPREF9178_RS11060 or HMPREF9178_RS09810 or HMPREF9178_RS06975 or HMPREF9178_RS06980)

50. Glycine betaine transport via ABC system
   ATP [cytosol] + glycine betaine [extracellular space] + Water [cytosol] → ADP [cytosol] + glycine betaine [cytosol] + proton [cytosol] + hydrogenphosphate [cytosol]
   Genes: HMPREF9178_RS10725 or HMPREF9178_RS10730

51. Gly-Cys ABC transporter
   ATP [cytosol] + Gly-Cys [extracellular space] + Water [cytosol] → ADP [cytosol] + Gly-Cys [cytosol] + proton [cytosol] + hydrogenphosphate [cytosol]
   Genes: HMPREF9178_RS09965 or HMPREF9178_RS09955 or HMPREF9178_RS09960 or (HMPREF9178_RS09945 or HMPREF9178_RS06895 or HMPREF9178_RS11060 or HMPREF9178_RS09810 or HMPREF9178_RS06975 or HMPREF9178_RS06980)

52. Glycerol Transport via Channel
   Glycerol [cytosol] ⇌ Glycerol [extracellular space]
   Genes: HMPREF9178_RS08865

53. Glycyl-L-glutamine transport via ABC system
   ATP [cytosol] + Glycyl-L-glutamine [extracellular space] + Water [cytosol] → ADP [cytosol] + Glycyl-L-glutamine [cytosol] + proton [cytosol] + hydrogenphosphate [cytosol]
   Genes: HMPREF9178_RS09965 or HMPREF9178_RS09955 or HMPREF9178_RS09960 or (HMPREF9178_RS06980 or HMPREF9178_RS06975 or HMPREF9178_RS09810 or HMPREF9178_RS06895 or HMPREF9178_RS11060 or HMPREF9178_RS09945)

54. Glycyl-L-glutamate transport via ABC system
   ATP [cytosol] + Glycyl-L-glutamate [extracellular space] + Water [cytosol] → ADP [cytosol] + Glycyl-L-glutamate [cytosol] + proton [cytosol] + hydrogenphosphate [cytosol]
   Genes: HMPREF9178_RS09965 or HMPREF9178_RS09955 or HMPREF9178_RS09960 or (HMPREF9178_RS11060 or HMPREF9178_RS06895 or HMPREF9178_RS09945 or HMPREF9178_RS06980 or HMPREF9178_RS06975 or HMPREF9178_RS09810)

55. Transport of Glycylleucine by the Apical Pept1 Amino Acid Transporters
   Glycylleucine [extracellular space] + proton [extracellular space] → Glycylleucine [cytosol] + proton [cytosol]
   Genes: HMPREF9178_RS09965 or HMPREF9178_RS09955 or HMPREF9178_RS09960 or (HMPREF9178_RS06895 or HMPREF9178_RS11060 or HMPREF9178_RS09945 or HMPREF9178_RS06980 or HMPREF9178_RS06975 or HMPREF9178_RS09810)

56. Glycyl-L-methionine transport via ABC system
   ATP [cytosol] + Glycyl-L-methionine [extracellular space] + Water [cytosol] → ADP [cytosol] + Glycyl-L-methionine [cytosol] + proton [cytosol] + hydrogenphosphate [cytosol]
   Genes: HMPREF9178_RS09965 or HMPREF9178_RS09955 or HMPREF9178_RS09960 or (HMPREF9178_RS09945 or HMPREF9178_RS11060 or HMPREF9178_RS06895 or HMPREF9178_RS09810 or HMPREF9178_RS06975 or HMPREF9178_RS06980)

57. Glycyl-L-phenylalanine transport via ABC system
   ATP [cytosol] + Glycylphenylalanine [extracellular space] + Water [cytosol] → ADP [cytosol] + Glycylphenylalanine [cytosol] + proton [cytosol] + hydrogenphosphate [cytosol]
   Genes: HMPREF9178_RS09965 or HMPREF9178_RS09955 or HMPREF9178_RS09960 or (HMPREF9178_RS06975 or HMPREF9178_RS06980 or HMPREF9178_RS09810 or HMPREF9178_RS09945 or HMPREF9178_RS11060 or HMPREF9178_RS06895)

58. Glycyl-L-proline transport via ABC system
   ATP [cytosol] + Glycylproline [extracellular space] + Water [cytosol] → ADP [cytosol] + Glycylproline [cytosol] + proton [cytosol] + hydrogenphosphate [cytosol]
   Genes: HMPREF9178_RS09965 or HMPREF9178_RS09955 or HMPREF9178_RS09960 or (HMPREF9178_RS09810 or HMPREF9178_RS06975 or HMPREF9178_RS06980 or HMPREF9178_RS09945 or HMPREF9178_RS11060 or HMPREF9178_RS06895)

59. Glycyl-L-tyrosine transport via ABC system
   ATP [cytosol] + Glycyl-L-tyrosine [extracellular space] + Water [cytosol] → ADP [cytosol] + Glycyl-L-tyrosine [cytosol] + proton [cytosol] + hydrogenphosphate [cytosol]
   Genes: HMPREF9178_RS09965 or HMPREF9178_RS09955 or HMPREF9178_RS09960 or (HMPREF9178_RS09945 or HMPREF9178_RS11060 or HMPREF9178_RS06895 or HMPREF9178_RS09810 or HMPREF9178_RS06975 or HMPREF9178_RS06980)

60. H2O Transport via Diffusion
   Water [extracellular space] ⇌ Water [cytosol]

61. Heme transport via ABC system, EC 3.6.3.41
   ATP [cytosol] + Water [cytosol] + Protoheme [extracellular space] → ADP [cytosol] + proton [cytosol] + Protoheme [cytosol] + hydrogenphosphate [cytosol]

62. Mercury (Hg+2) ABC transporter
   ATP [cytosol] + Water [cytosol] + Hg2+ [cytosol] → ADP [cytosol] + proton [cytosol] + Hg2+ [extracellular space] + hydrogenphosphate [cytosol]
   Genes: HMPREF9178_RS07900 or HMPREF9178_RS10875

63. Transport of L-Histidine by Y+ Transporter
   L-histidine [cytosol] ⇌ L-histidine [extracellular space]
   Genes: 768726.4.1684_16.peg

64. Hydroxymethylpyrimidine transport via ABC
   4-Amino-5-hydroxymethyl-2-methylpyrimidine [extracellular space] + ATP [cytosol] + Water [cytosol] → 4-Amino-5-hydroxymethyl-2-methylpyrimidine [cytosol] + ADP [cytosol] + proton [cytosol] + hydrogenphosphate [cytosol]
   Genes: 768726.4.1630_29.peg or 768726.4.1631_28.peg

65. L-isoleucine transport via ABC system
   ATP [cytosol] + Water [cytosol] + L-isoleucine [extracellular space] → ADP [cytosol] + proton [cytosol] + L-isoleucine [cytosol] + hydrogenphosphate [cytosol]
   Genes: 768726.4.1702_22.peg or 768726.4.1703_23.peg or 768726.4.1704_26.peg or 768726.4.1705_25.peg or 768726.4.1706_24.peg

66. L-isoleucine reversible transport via proton symport
   proton [extracellular space] + L-isoleucine [extracellular space] ⇌ proton [cytosol] + L-isoleucine [cytosol]
   Genes: HMPREF9178_RS06150

67. Transport of L-Isoleucine  via Sodium Symport
   L-isoleucine [extracellular space] + Sodium [extracellular space] → L-isoleucine [cytosol] + Sodium [cytosol]
   Genes: 768726.4.749_27.peg

68. Lactulose transport via proton symport
   proton [extracellular space] + Lactulose [extracellular space] ⇌ proton [cytosol] + Lactulose [cytosol]

69. Lactose transport via PEP:Pyr PTS, EC 2.8.3.1
   Lactose [extracellular space] + Phosphoenolpyruvate [cytosol] → Lactose 6-phosphate [cytosol] + Pyruvate [cytosol]
   Genes: HMPREF9178_RS03210 or HMPREF9178_RS03205 or HMPREF9178_RS03210

70. L-leucine transport via ABC system
   ATP [cytosol] + Water [cytosol] + L-leucine [extracellular space] → ADP [cytosol] + proton [cytosol] + L-leucine [cytosol] + hydrogenphosphate [cytosol]
   Genes: 768726.4.1702_22.peg or 768726.4.1703_23.peg or 768726.4.1704_26.peg or 768726.4.1705_25.peg or 768726.4.1706_24.peg

71. L-leucine reversible transport via proton symport
   proton [extracellular space] + L-leucine [extracellular space] ⇌ proton [cytosol] + L-leucine [cytosol]
   Genes: HMPREF9178_RS06150

72. Transport of L-Leucine via Sodium Symport
   L-leucine [extracellular space] + Sodium [extracellular space] → L-leucine [cytosol] + Sodium [cytosol]
   Genes: 768726.4.749_27.peg

73. L-Lactate Reversible Transport via Proton Symport
   proton [extracellular space] + L-lactate [extracellular space] ⇌ proton [cytosol] + L-lactate [cytosol]

74. maltohexaose transport via ABC system
   ATP [cytosol] + Water [cytosol] + Maltohexaose [extracellular space] → ADP [cytosol] + proton [cytosol] + Maltohexaose [cytosol] + hydrogenphosphate [cytosol]
   Genes: HMPREF9178_RS07930 or HMPREF9178_RS07935 or HMPREF9178_RS07925

75. Maltotriose transport via ABC system, EC 3.6.3
   ATP [cytosol] + Water [cytosol] + maltotriose [extracellular space] → ADP [cytosol] + proton [cytosol] + maltotriose [cytosol] + hydrogenphosphate [cytosol]
   Genes: HMPREF9178_RS07925 and HMPREF9178_RS07935 and unknown gene and HMPREF9178_RS07930

76. maltose transport via ABC system, EC 3.6.3.19
   ATP [cytosol] + Water [cytosol] + Maltose [extracellular space] → ADP [cytosol] + proton [cytosol] + Maltose [cytosol] + hydrogenphosphate [cytosol]
   Genes: (HMPREF9178_RS10700 and HMPREF9178_RS10690 and (HMPREF9178_RS08975 or HMPREF9178_RS10695)) or HMPREF9178_RS06360 or (HMPREF9178_RS07930 and HMPREF9178_RS07925 and HMPREF9178_RS07935)

77. maltose transport via PEP:Pyr PTS
   Maltose [extracellular space] + Phosphoenolpyruvate [cytosol] → Maltose 6-phosphate [cytosol] + Pyruvate [cytosol]
   Genes: HMPREF9178_RS11265 and HMPREF9178_RS11265 and HMPREF9178_RS03250 and unknown gene

78. mannotriose transport via ABC transporter
   ATP [cytosol] + Water [cytosol] + mannotriose (beta-1,4) [extracellular space] → ADP [cytosol] + proton [cytosol] + mannotriose (beta-1,4) [cytosol] + hydrogenphosphate [cytosol]

79. mannose transport via ABC transporter
   ATP [cytosol] + Water [cytosol] + D-Mannose [extracellular space] → ADP [cytosol] + proton [cytosol] + D-Mannose [cytosol] + hydrogenphosphate [cytosol]

80. D-mannose transport via PEP:Pyr PTS
   D-Mannose [extracellular space] + Phosphoenolpyruvate [cytosol] → D-Mannose 6-phosphate [cytosol] + Pyruvate [cytosol]
   Genes: HMPREF9178_RS09725 or (HMPREF9178_RS09735 and unknown gene and HMPREF9178_RS09730 and HMPREF9178_RS09735 and HMPREF9178_RS03250)

81. L-methionyl-L-alanine transport via ABC system
   ATP [cytosol] + Water [cytosol] + L-methionyl-L-alanine [extracellular space] → ADP [cytosol] + proton [cytosol] + L-methionyl-L-alanine [cytosol] + hydrogenphosphate [cytosol]
   Genes: HMPREF9178_RS09965 or HMPREF9178_RS09955 or HMPREF9178_RS09960 or (HMPREF9178_RS09810 or HMPREF9178_RS06975 or HMPREF9178_RS06980 or HMPREF9178_RS09945 or HMPREF9178_RS11060 or HMPREF9178_RS06895)

82. D-methionine transport via ABC system
   ATP [cytosol] + Water [cytosol] + D-Methionine [extracellular space] → ADP [cytosol] + proton [cytosol] + D-Methionine [cytosol] + hydrogenphosphate [cytosol]
   Genes: HMPREF9178_RS09195 and unknown gene and HMPREF9178_RS09180

83. L-methionine S-oxide transport via ABC system
   ATP [cytosol] + Water [cytosol] + L-Methionine Sulfoxide [extracellular space] → ADP [cytosol] + proton [cytosol] + L-Methionine Sulfoxide [cytosol] + hydrogenphosphate [cytosol]
   Genes: unknown gene and HMPREF9178_RS09180 and HMPREF9178_RS09195

84. L-methionine R-oxide transport via ABC system
   ATP [cytosol] + Water [cytosol] + L-methionine-R-sulfoxide [extracellular space] → ADP [cytosol] + proton [cytosol] + L-methionine-R-sulfoxide [cytosol] + hydrogenphosphate [cytosol]
   Genes: unknown gene and HMPREF9178_RS09180 and HMPREF9178_RS09195

85. L-methionine transport via ABC system
   ATP [cytosol] + Water [cytosol] + L-methionine [extracellular space] → ADP [cytosol] + proton [cytosol] + L-methionine [cytosol] + hydrogenphosphate [cytosol]
   Genes: 768726.4.1317_25.peg or 768726.4.1319_23.peg or 768726.4.1320_24.peg or 768726.4.1617_23.peg or 768726.4.350_23.peg

86. Menaquinone secretion (menaquinone 7)
   Menaquinone 7 [extracellular space] → Menaquinone 7 [cytosol]

87. mannitol transport via PEP:Pyr PTS
   D-Mannitol [extracellular space] + Phosphoenolpyruvate [cytosol] → D-Mannitol 1-phosphate [cytosol] + Pyruvate [cytosol]
   Genes: HMPREF9178_RS03250 and unknown genes

88. manganese transport via ABC system, EC 3.6.3.35
   ATP [cytosol] + Water [cytosol] + Mn2+ [extracellular space] → ADP [cytosol] + proton [cytosol] + Mn2+ [cytosol] + hydrogenphosphate [cytosol]
   Genes: HMPREF9178_RS06330 and HMPREF9178_RS06325 and unknown gene and HMPREF9178_RS06320

89. manganese transport in via proton symport
   proton [extracellular space] + Mn2+ [extracellular space] → proton [cytosol] + Mn2+ [cytosol]
   Genes: HMPREF9178_RS11645

90. Nicotinic acid transport in via ABC transporter
   ATP [cytosol] + Water [cytosol] + Nicotinate [extracellular space] → ADP [cytosol] + proton [cytosol] + Nicotinate [cytosol] + hydrogenphosphate [cytosol]
   Genes: 768726.4.333.peg

91. Sodium Proton Antiporter (H:Na Is 1:1)
   proton [extracellular space] + Sodium [cytosol] ⇌ proton [cytosol] + Sodium [extracellular space]
   Genes: HMPREF9178_RS05140 or (HMPREF9178_RS05140 and unknown gene)

92. Transport of Ammonium ion, EC 3.2.1.18
   Ammonium [extracellular space] ⇌ Ammonium [cytosol]

93. NMN permease
   NMN [extracellular space] → NMN [cytosol]
   Genes: 768726.4.1245_8.peg

94. O2 transport in via diffusion
   O2 [extracellular space] → O2 [cytosol]

95. Lead (Pb+2) ABC transporter
   ATP [cytosol] + Water [cytosol] + Lead [cytosol] → ADP [cytosol] + proton [cytosol] + Lead [extracellular space] + hydrogenphosphate [cytosol]
   Genes: HMPREF9178_RS07900 or HMPREF9178_RS10875

96. phosphate transport via ABC system, EC 3.6.3.27
   ATP [cytosol] + Water [cytosol] + hydrogenphosphate [extracellular space] → ADP [cytosol] + proton [cytosol] + 2 hydrogenphosphate [cytosol]
   Genes: HMPREF9178_RS05030 and HMPREF9178_RS05035 and (HMPREF9178_RS05015 or HMPREF9178_RS09655 or HMPREF9178_RS05020) and HMPREF9178_RS05025

97. PIt7ir
   3 Sodium [extracellular space] + hydrogenphosphate [extracellular space] → 3 Sodium [cytosol] + hydrogenphosphate [cytosol]
   Genes: HMPREF9178_RS10295 or WP_000026668.1

98. Pantothenate transport via ECF transporter
   ATP [cytosol] + Water [cytosol] + (R)-Pantothenate [extracellular space] → ADP [cytosol] + proton [cytosol] + hydrogenphosphate [cytosol] + (R)-Pantothenate [cytosol]
   Genes: 768726.4.332.peg

99. Pantothenate reversible transport via proton symport
   proton [extracellular space] + (R)-Pantothenate [extracellular space] ⇌ proton [cytosol] + (R)-Pantothenate [cytosol]

100. L-proline transport via ABC system
   ATP [cytosol] + Water [cytosol] + L-proline [extracellular space] → ADP [cytosol] + proton [cytosol] + hydrogenphosphate [cytosol] + L-proline [cytosol]
   Genes: HMPREF9178_RS10725 or HMPREF9178_RS10730

101. Putrescine-ABC transport, EC 3.6.3.31
   ATP [cytosol] + Water [cytosol] + Putrescine [extracellular space] → ADP [cytosol] + proton [cytosol] + hydrogenphosphate [cytosol] + Putrescine [cytosol]
   Genes: HMPREF9178_RS04955 and HMPREF9178_RS04945 and unknown genes and HMPREF9178_RS04950 and HMPREF9178_RS04960 and unknown gene

102. Pyridoxine transport via ECF transporter
   ATP [cytosol] + Water [cytosol] + Pyridoxine [extracellular space] → ADP [cytosol] + proton [cytosol] + hydrogenphosphate [cytosol] + Pyridoxine [cytosol]
   Genes: 768726.4.730_18.peg

103. Ubiquinone-8 uptake via ABC transporter
   ATP [cytosol] + Water [cytosol] + Ubiquinone-8 [extracellular space] → ADP [cytosol] + proton [cytosol] + hydrogenphosphate [cytosol] + Ubiquinone-8 [cytosol]

104. riboflavin transport in via proton symport reversible
   proton [extracellular space] + Riboflavin [extracellular space] ⇌ proton [cytosol] + Riboflavin [cytosol]
   Genes: HMPREF9178_RS09985

105. Riboflavin Transport (ATP Dependent)
   ATP [cytosol] + Water [cytosol] + Riboflavin [extracellular space] → ADP [cytosol] + proton [cytosol] + hydrogenphosphate [cytosol] + Riboflavin [cytosol]
   Genes: 768726.4.1478.peg

106. salicin transport via PEP:Pyr PTS
   Phosphoenolpyruvate [cytosol] + Salicin [extracellular space] → Pyruvate [cytosol] + Salicin 6-phosphate [cytosol]
   Genes: unknown genes and HMPREF9178_RS03250 and unknown genes

107. D sorbitol transport via PEPPyr PTS
   Phosphoenolpyruvate [cytosol] + D-glucitol [extracellular space] → Pyruvate [cytosol] + D-Sorbitol 6-phosphate [cytosol]
   Genes: unknown genes and HMPREF9178_RS03250

108. L-serine reversible transport via proton symport
   proton [extracellular space] + L-serine [extracellular space] ⇌ proton [cytosol] + L-serine [cytosol]

109. Siroheme transport via ABC system
   ATP [cytosol] + Water [cytosol] + Siroheme [extracellular space] → ADP [cytosol] + proton [cytosol] + hydrogenphosphate [cytosol] + Siroheme [cytosol]

110. sulfate transport in via proton symport
   proton [extracellular space] + sulfate [extracellular space] ⇌ proton [cytosol] + sulfate [cytosol]

111. spermidine transport via ABC system, EC 3.6.3.31
   ATP [cytosol] + Water [cytosol] + Spermidine [extracellular space] → ADP [cytosol] + proton [cytosol] + hydrogenphosphate [cytosol] + Spermidine [cytosol]
   Genes: unknown gene and HMPREF9178_RS04950 and HMPREF9178_RS04960 and HMPREF9178_RS04955 and unknown genes and HMPREF9178_RS04945

112. stachyose transport via ABC system (import)
   ATP [cytosol] + Water [cytosol] + Stachyose [extracellular space] → ADP [cytosol] + proton [cytosol] + hydrogenphosphate [cytosol] + Stachyose [cytosol]

113. succinate transport via proton symport
   proton [extracellular space] + Succinate [extracellular space] ⇌ proton [cytosol] + Succinate [cytosol]

114. sucrose transport via PEP:Pyr PTS, EC 2.7.1.69
   Phosphoenolpyruvate [cytosol] + Sucrose [extracellular space] → Pyruvate [cytosol] + Sucrose 6-phosphate [cytosol]
   Genes: unknown gene and HMPREF9178_RS06465 and HMPREF9178_RS03250 and HMPREF9178_RS06465

115. thiamine transport via ABC system
   ATP [cytosol] + Water [cytosol] + Thiamin [extracellular space] → ADP [cytosol] + proton [cytosol] + hydrogenphosphate [cytosol] + Thiamin [cytosol]
   Genes: 768726.4.1237_24.peg or 768726.4.1238_23.peg or 768726.4.1239_25.peg or 768726.4.921_25.peg

116. trehalose transport via PEP:Pyr PTS, EC 2.7.1.69
   Phosphoenolpyruvate [cytosol] + Trehalose [extracellular space] → Pyruvate [cytosol] + alpha,alpha-Trehalose 6-phosphate [cytosol]
   Genes: HMPREF9178_RS03250 and HMPREF9178_RS10205 and HMPREF9178_RS10205 and unknown gene

117. uracil transport in via proton symport
   proton [extracellular space] + uracil [extracellular space] → proton [cytosol] + uracil [cytosol]
   Genes: HMPREF9178_RS11590

118. L-valine transport via ABC system
   ATP [cytosol] + Water [cytosol] + L-valine [extracellular space] → ADP [cytosol] + proton [cytosol] + hydrogenphosphate [cytosol] + L-valine [cytosol]
   Genes: 768726.4.1702_22.peg or 768726.4.1703_23.peg or 768726.4.1704_26.peg or 768726.4.1705_25.peg or 768726.4.1706_24.peg

119. L-valine reversible transport via proton symport
   proton [extracellular space] + L-valine [extracellular space] ⇌ proton [cytosol] + L-valine [cytosol]
   Genes: HMPREF9178_RS06150

120. L-Valine Transport in via Sodium Symport
   Sodium [extracellular space] + L-valine [extracellular space] → Sodium [cytosol] + L-valine [cytosol]
   Genes: 768726.4.749_27.peg

121. xanthine transport in via proton symport
   proton [extracellular space] + Xanthine [extracellular space] → proton [cytosol] + Xanthine [cytosol]
   Genes: 768726.4.700.peg

122. Major Facilitator(MFS) TCDB:2.A.1.14.6
   Chloride [extracellular space] ⇌ Chloride [cytosol]

123. 7-Aminoclonazepam transport, reversible, hypothetical reaction
   7-Aminoclonazepam [extracellular space] ⇌ 7-Aminoclonazepam [cytosol]

124. 7-Amino Nitrozepam transport, reversible, hypothetical reaction
   7-Amino Nitrozepam [extracellular space] ⇌ 7-Amino Nitrozepam [cytosol]

125. Chloramphenicol transport, reversible, hypothetical reaction
   Chloramphenicol [extracellular space] ⇌ Chloramphenicol [cytosol]

126. Clonazepam transport, reversible, hypothetical reaction
   Clonazepam [extracellular space] ⇌ Clonazepam [cytosol]

127. Nitrosochloramphenicol transport, reversible, hypothetical reaction
   Nitrosochloramphenicol [extracellular space] ⇌ Nitrosochloramphenicol [cytosol]

128. Nitrazepam transport, reversible, hypothetical reaction
   Nitrazepam, Benzalin, Neozepam [extracellular space] ⇌ Nitrazepam, Benzalin, Neozepam [cytosol]

129. Copper transport via ABC system, EC 3.6.3.4
   ATP [cytosol] + Cu2+ [extracellular space] + Water [cytosol] → ADP [cytosol] + Cu2+ [cytosol] + proton [cytosol] + hydrogenphosphate [cytosol]
   Genes: HMPREF9178_RS10875 or WP_000136328.1 or HMPREF9178_RS07900

130. Copper export via ATPase, EC 3.6.3, 3.6.3.4
   ATP [cytosol] + Cu2+ [cytosol] + Water [cytosol] → ADP [cytosol] + Cu2+ [extracellular space] + proton [cytosol] + hydrogenphosphate [cytosol]
   Genes: WP_000136328.1 or HMPREF9178_RS07900 or HMPREF9178_RS10875

131. Folate Transport by ABCa11
   ATP [cytosol] + Folate [cytosol] + Water [cytosol] → ADP [cytosol] + Folate [extracellular space] + proton [cytosol] + hydrogenphosphate [cytosol]
   Genes: 768726.4.1216_27.peg or 768726.4.1217_27.peg or 768726.4.1218_26.peg

132. Folate Transport via Proton Symport
   Folate [extracellular space] + proton [extracellular space] ⇌ Folate [cytosol] + proton [cytosol]

133. magnesium transport via ABC system, EC 3.6.3.2
   ATP [cytosol] + Water [cytosol] + magnesium [extracellular space] → ADP [cytosol] + proton [cytosol] + magnesium [cytosol] + hydrogenphosphate [cytosol]

134. magnesium transport in/out via permease (no H+)
   magnesium [cytosol] ⇌ magnesium [extracellular space]
   Genes: (WP_000899719.1 or WP_000815625.1 or WP_001191972.1) or (HMPREF9178_RS09310 or HMPREF9178_RS06595)

Genes: HMPREF9178_RS03250, 768726.4.606_55.peg, 768726.4.607_54.peg, 768726.4.608_56.peg, HMPREF9178_RS09965, HMPREF9178_RS09955, HMPREF9178_RS09960, HMPREF9178_RS06895, HMPREF9178_RS11060, HMPREF9178_RS09945, HMPREF9178_RS06980, HMPREF9178_RS06975, HMPREF9178_RS09810, HMPREF9178_RS10700, HMPREF9178_RS08975, HMPREF9178_RS10695, HMPREF9178_RS10690, HMPREF9178_RS06360, 768726.4.452_16.peg, HMPREF9178_RS05435, HMPREF9178_RS05425, HMPREF9178_RS05430, HMPREF9178_RS07900, HMPREF9178_RS10875, HMPREF9178_RS10740, HMPREF9178_RS06595, HMPREF9178_RS09310, 768726.4.1316_19.peg, WP_000136328.1, HMPREF9178_RS03110, 768726.4.1216_27.peg, 768726.4.1217_27.peg, 768726.4.1218_26.peg, HMPREF9178_RS11525, HMPREF9178_RS11265, HMPREF9178_RS04115, HMPREF9178_RS11310, HMPREF9178_RS10725, HMPREF9178_RS10730, HMPREF9178_RS08865, 768726.4.1684_16.peg, 768726.4.1630_29.peg, 768726.4.1631_28.peg, 768726.4.1702_22.peg, 768726.4.1703_23.peg, 768726.4.1704_26.peg, 768726.4.1705_25.peg, 768726.4.1706_24.peg, HMPREF9178_RS06150, 768726.4.749_27.peg, HMPREF9178_RS09970, HMPREF9178_RS08140, HMPREF9178_RS08135, HMPREF9178_RS09975, HMPREF9178_RS03210, HMPREF9178_RS03205, HMPREF9178_RS07930, HMPREF9178_RS07935, HMPREF9178_RS07925, HMPREF9178_RS09725, HMPREF9178_RS09735, HMPREF9178_RS09730, HMPREF9178_RS09195, HMPREF9178_RS09180, 768726.4.1317_25.peg, 768726.4.1319_23.peg, 768726.4.1320_24.peg, 768726.4.1617_23.peg, 768726.4.350_23.peg, WP_000899719.1, WP_000815625.1, WP_001191972.1, HMPREF9178_RS06330, HMPREF9178_RS06325, HMPREF9178_RS06320, HMPREF9178_RS11645, 768726.4.333.peg, HMPREF9178_RS05140, 768726.4.1245_8.peg, HMPREF9178_RS05030, HMPREF9178_RS05035, HMPREF9178_RS05015, HMPREF9178_RS09655, HMPREF9178_RS05020, HMPREF9178_RS05025, HMPREF9178_RS10295, WP_000026668.1, 768726.4.332.peg, HMPREF9178_RS04955, HMPREF9178_RS04945, HMPREF9178_RS04950, HMPREF9178_RS04960, 768726.4.730_18.peg, HMPREF9178_RS09985, 768726.4.1478.peg, HMPREF9178_RS06465, 768726.4.1237_24.peg, 768726.4.1238_23.peg, 768726.4.1239_25.peg, 768726.4.921_25.peg, HMPREF9178_RS10205, HMPREF9178_RS11590, 768726.4.700.peg, HMPREF9178_RS08905, HMPREF9178_RS08900, 768726.4.1265.peg

Subsystem: Transport, extracellular